One subsystem of fwgem Ectocarpus sp6 SP, a genome-scale metabolic model of Ectocarpus: 3 reactions and 14 genes.

reaction | equation | compartment | EC | gene rule | PMID
ATP:D-fructose 6-phosphotransferase | β-D-fructofuranose + ATP -> H+ + β-D-fructofuranose 6-phosphate + ADP | cytosol | - | (Ecto_sp6_S_contig12_1965_1) or (Ecto_sp6_S_contig24_7495_1) | -
beta-D-Glucose 6-phosphate ketol-isomerase | α-D-glucose 6-phosphate <-> β-D-fructofuranose 6-phosphate | cytosol | - | (Ecto_sp6_S_contig276_8315_1 and Ecto_sp6_S_contig8_16970_1) or (Ecto_sp6_S_contig171_5008_1 and Ecto_sp6_S_contig145_3831_1 and Ecto_sp6_S_contig291_8710_1) or (Ecto_sp6_S_contig145_3831_1 and Ecto_sp6_S_contig291_8710_1) or (Ecto_sp6_S_contig171_5008_1) or (Ecto_sp6_S_contig291_8709_1) | -
alpha-D-Glucose 1-phosphate 1,6-phosphomutase | α-D-glucopyranose 1-phosphate <-> D-glucopyranose 6-phosphate | cytosol | - | (Ecto_sp6_S_contig41_11895_1) or (Ecto_sp6_S_contig21_6546_1) or (Ecto_sp6_S_contig8_17175_1) or (Ecto_sp6_S_contig4_11474_1) or (Ecto_sp6_S_contig133_3063_1) or (Ecto_sp6_S_contig133_3063_1 and Ecto_sp6_S_contig162_4680_1) | -

Genes: Ecto_sp6_S_contig12_1965_1, Ecto_sp6_S_contig24_7495_1, Ecto_sp6_S_contig276_8315_1, Ecto_sp6_S_contig8_16970_1, Ecto_sp6_S_contig171_5008_1, Ecto_sp6_S_contig145_3831_1, Ecto_sp6_S_contig291_8710_1, Ecto_sp6_S_contig291_8709_1, Ecto_sp6_S_contig41_11895_1, Ecto_sp6_S_contig21_6546_1, Ecto_sp6_S_contig8_17175_1, Ecto_sp6_S_contig4_11474_1, Ecto_sp6_S_contig133_3063_1, Ecto_sp6_S_contig162_4680_1

Subsystem: sucrose degradation IV (sucrose phosphorylase)